# Nitrogen cycle - Brucella melitensis bv. 1 16M
KEGG pathway bmel01310
Organism: Brucella melitensis bv. 1 16M (Prokaryotes > Bacteria > Alphaproteobacteria > Brucella)
Projected from a reference pathway through KEGG orthologs, so not all of it need apply to this organism.
Class: Pathway map

[Denitrification, nitrate => nitrogen (module M00529, complete in this genome)]
Step 1: Nitrate => Nitrite. Nitrite + Acceptor + H2O <=> Nitrate + Reduced acceptor (R00798, EC 1.7.99.-). Catalysed by nitrate reductase / nitrite oxidoreductase, alpha subunit: DK63_2306; nitrate reductase / nitrite oxidoreductase, beta subunit: narH (DK63_2305); nitrate reductase gamma subunit: narI (DK63_2303).
Step 2: Nitrite => Nitric oxide. Nitric oxide + H2O + Ferricytochrome c <=> Nitrite + Ferrocytochrome c + H+ (R00783, EC 1.7.2.1). Catalysed by nitrite reductase (NO-forming): nirK (DK63_2268). Alternatively: Nitric oxide + H2O + Oxidized azurin <=> Nitrite + Reduced azurin + H+ (R00785, EC 1.7.2.1). Catalysed by nitrite reductase (NO-forming): nirK.
Step 3: Nitric oxide => Nitrous oxide. 2 Nitric oxide + 2 Ferrocytochrome c + 2 H+ <=> Nitrous oxide + 2 Ferricytochrome c + H2O (R00294, EC 1.7.2.5). Catalysed by nitric oxide reductase subunit C: norC (DK63_2257); nitric oxide reductase subunit B: norB (DK63_2258).
Step 4: Nitrous oxide => Nitrogen. Nitrogen + 2 Ferricytochrome c + H2O <=> Nitrous oxide + 2 Ferrocytochrome c + 2 H+ (R02804, EC 1.7.2.4). Catalysed by nitrous-oxide reductase: nosZ (DK63_2282).

[Further reactions]
  Nitrate => Nitrite. Nitrate + Hydroquinone <=> Nitrite + Quinone + H2O (R09497, EC 1.7.5.1). Catalysed by nitrate reductase / nitrite oxidoreductase, alpha subunit: DK63_2306; nitrate reductase / nitrite oxidoreductase, beta subunit: narH; nitrate reductase gamma subunit: narI.

[Modules complete in this genome]
  Denitrification, nitrate => nitrogen (M00529)
